One subsystem of AGORA2 Mycobacterium avium subsp paratuberculosis S5, a genome-scale metabolic model of Mycobacterium avium subsp paratuberculosis S5, version 2.01: 4 reactions and 5 genes.
Reactions are grouped by the subsystem they have in other AGORA2 strains.

reaction | equation | compartment | EC | gene rule | PMID
Diphosphomevalonate Decarboxylase, Cytosol | (R)-5-Diphosphomevalonate + ATP => ADP + CO2 + Isopentenyl diphosphate + phosphate | cytoplasm | - | WP_003875263.1 | -
Isopentenyl-Diphosphate D-Isomerase | Isopentenyl diphosphate <=> Dimethylallyl diphosphate | cytoplasm | 5.3.3.2 | D522_RS16305 | -
(2E,6E)-farnesyl-diphosphate diphosphate-lyase(alpha-farnesene-forming) | Farnesyl diphosphate <=> alpha-Farnesene + Diphosphate | cytoplasm | - | D522_RS06890 or WP_003877608.1 | -
Mevalonate Kinase (ATP) Cytosol | ATP + (R)-mevalonate => (R)-5-phosphonatomevalonate(3-) + ADP + H+ | cytoplasm | - | D522_RS05765 | -

Genes: WP_003875263.1, D522_RS06890, WP_003877608.1, D522_RS16305, D522_RS05765

Subsystem: Squalene and cholesterol synthesis